A KEGG organism pathway
Organism: Ectobacillus sp. JY-23 (Prokaryotes > Bacteria > Bacilli > Ectobacillus) (part 1 of 7)
Projected from a reference pathway through KEGG orthologs, so not all of it need apply to this organism.

Reaction sequence 1
1. Acetyl-[acyl-carrier protein] + Malonyl-[acyl-carrier protein] <=> Acetoacetyl-[acp]. Acetyl-[acyl-carrier protein] + Malonyl-[acyl-carrier protein] <=> Acetoacetyl-[acp] + CO2 + Acyl-carrier protein (R04355, EC 2.3.1.179). Catalysed by 3-oxoacyl-[acyl-carrier-protein] synthase II: fabF (MUG87_17110).
2. Acetoacetyl-[acp] <=> (3R)-3-Hydroxybutanoyl-[acyl-carrier protein]. (3R)-3-Hydroxybutanoyl-[acyl-carrier protein] + NADP+ <=> Acetoacetyl-[acp] + NADPH + H+ (R04533, EC 1.1.1.100). Catalysed by 3-oxoacyl-[acyl-carrier protein] reductase: MUG87_01085, MUG87_05670, fabG (MUG87_06005), MUG87_09485.
3. (3R)-3-Hydroxybutanoyl-[acyl-carrier protein] <=> But-2-enoyl-[acyl-carrier protein]. (3R)-3-Hydroxybutanoyl-[acyl-carrier protein] <=> But-2-enoyl-[acyl-carrier protein] + H2O (R04428, EC 4.2.1.59). Catalysed by 3-hydroxyacyl-[acyl-carrier-protein] dehydratase: fabZ (MUG87_11310).
4. But-2-enoyl-[acyl-carrier protein] <=> Butyryl-[acp]. Butyryl-[acp] + NAD+ <=> But-2-enoyl-[acyl-carrier protein] + NADH + H+ (R04429, EC 1.3.1.9). Catalysed by enoyl-[acyl-carrier protein] reductase I: fabI (MUG87_17270). Alternatively: Butyryl-[acp] + NADP+ <=> But-2-enoyl-[acyl-carrier protein] + NADPH + H+ (R04430, EC 1.3.1.10, 1.3.1.104). Catalysed by enoyl-[acyl-carrier protein] reductase I: fabI; enoyl-[acyl-carrier protein] reductase III: fabL (MUG87_03860).
5. Butyryl-[acp] + Malonyl-[acyl-carrier protein] <=> 3-Oxohexanoyl-[acp]. Butyryl-[acp] + Malonyl-[acyl-carrier protein] <=> 3-Oxohexanoyl-[acp] + CO2 + Acyl-carrier protein (R04952, EC 2.3.1.179). Catalysed by 3-oxoacyl-[acyl-carrier-protein] synthase II: fabF.
6. 3-Oxohexanoyl-[acp] <=> (3R)-3-Hydroxyhexanoyl-[acyl-carrier protein]. (3R)-3-Hydroxyhexanoyl-[acyl-carrier protein] + NADP+ <=> 3-Oxohexanoyl-[acp] + NADPH + H+ (R04953, EC 1.1.1.100). Catalysed by 3-oxoacyl-[acyl-carrier protein] reductase: MUG87_01085, MUG87_05670, fabG, MUG87_09485.
7. (3R)-3-Hydroxyhexanoyl-[acyl-carrier protein] <=> trans-Hex-2-enoyl-[acp]. (3R)-3-Hydroxyhexanoyl-[acyl-carrier protein] <=> trans-Hex-2-enoyl-[acp] + H2O (R04954, EC 4.2.1.59). Catalysed by 3-hydroxyacyl-[acyl-carrier-protein] dehydratase: fabZ.
8. trans-Hex-2-enoyl-[acp] <=> Hexanoyl-[acp]. Hexanoyl-[acp] + NAD+ <=> trans-Hex-2-enoyl-[acp] + NADH + H+ (R04955, EC 1.3.1.9). Catalysed by enoyl-[acyl-carrier protein] reductase I: fabI. Alternatively: Hexanoyl-[acp] + NADP+ <=> trans-Hex-2-enoyl-[acp] + NADPH + H+ (R04956, EC 1.3.1.10, 1.3.1.104). Catalysed by enoyl-[acyl-carrier protein] reductase I: fabI; enoyl-[acyl-carrier protein] reductase III: fabL.
9. Hexanoyl-[acp] + Malonyl-[acyl-carrier protein] <=> 3-Oxooctanoyl-[acp]. Hexanoyl-[acp] + Malonyl-[acyl-carrier protein] <=> 3-Oxooctanoyl-[acp] + CO2 + Acyl-carrier protein (R04957, EC 2.3.1.179). Catalysed by 3-oxoacyl-[acyl-carrier-protein] synthase II: fabF.
10. 3-Oxooctanoyl-[acp] <=> (3R)-3-Hydroxyoctanoyl-[acyl-carrier protein]. (3R)-3-Hydroxyoctanoyl-[acyl-carrier protein] + NADP+ <=> 3-Oxooctanoyl-[acp] + NADPH + H+ (R04536, EC 1.1.1.100). Catalysed by 3-oxoacyl-[acyl-carrier protein] reductase: MUG87_01085, MUG87_05670, fabG, MUG87_09485.
11. (3R)-3-Hydroxyoctanoyl-[acyl-carrier protein] <=> trans-Oct-2-enoyl-[acp]. (3R)-3-Hydroxyoctanoyl-[acyl-carrier protein] <=> trans-Oct-2-enoyl-[acp] + H2O (R04537, EC 4.2.1.59). Catalysed by 3-hydroxyacyl-[acyl-carrier-protein] dehydratase: fabZ.
12. trans-Oct-2-enoyl-[acp] <=> Octanoyl-[acp]. Octanoyl-[acp] + NAD+ <=> trans-Oct-2-enoyl-[acp] + NADH + H+ (R04958, EC 1.3.1.9). Catalysed by enoyl-[acyl-carrier protein] reductase I: fabI. Alternatively: Octanoyl-[acp] + NADP+ <=> trans-Oct-2-enoyl-[acp] + NADPH + H+ (R04959, EC 1.3.1.10, 1.3.1.104). Catalysed by enoyl-[acyl-carrier protein] reductase I: fabI; enoyl-[acyl-carrier protein] reductase III: fabL.
13. Octanoyl-[acp] + Malonyl-[acyl-carrier protein] <=> 3-Oxodecanoyl-[acp]. Octanoyl-[acp] + Malonyl-[acyl-carrier protein] <=> 3-Oxodecanoyl-[acp] + CO2 + Acyl-carrier protein (R04960, EC 2.3.1.179). Catalysed by 3-oxoacyl-[acyl-carrier-protein] synthase II: fabF.
14. 3-Oxodecanoyl-[acp] <=> (3R)-3-Hydroxydecanoyl-[acyl-carrier protein]. (3R)-3-Hydroxydecanoyl-[acyl-carrier protein] + NADP+ <=> 3-Oxodecanoyl-[acp] + NADPH (R04534, EC 1.1.1.100). Catalysed by 3-oxoacyl-[acyl-carrier protein] reductase: MUG87_01085, MUG87_05670, fabG, MUG87_09485.
15. (3R)-3-Hydroxydecanoyl-[acyl-carrier protein] <=> trans-Dec-2-enoyl-[acp]. (3R)-3-Hydroxydecanoyl-[acyl-carrier protein] <=> trans-Dec-2-enoyl-[acp] + H2O (R04535, EC 4.2.1.59). Catalysed by 3-hydroxyacyl-[acyl-carrier-protein] dehydratase: fabZ.
16. trans-Dec-2-enoyl-[acp] <=> Decanoyl-[acp]. Decanoyl-[acp] + NAD+ <=> trans-Dec-2-enoyl-[acp] + NADH + H+ (R04961, EC 1.3.1.9). Catalysed by enoyl-[acyl-carrier protein] reductase I: fabI. Alternatively: Decanoyl-[acp] + NADP+ <=> trans-Dec-2-enoyl-[acp] + NADPH + H+ (R04962, EC 1.3.1.10, 1.3.1.104). Catalysed by enoyl-[acyl-carrier protein] reductase I: fabI; enoyl-[acyl-carrier protein] reductase III: fabL.
17. Decanoyl-[acp] + Malonyl-[acyl-carrier protein] <=> 3-Oxododecanoyl-[acp]. Decanoyl-[acp] + Malonyl-[acyl-carrier protein] <=> 3-Oxododecanoyl-[acp] + CO2 + Acyl-carrier protein (R04963, EC 2.3.1.179). Catalysed by 3-oxoacyl-[acyl-carrier-protein] synthase II: fabF.
18. 3-Oxododecanoyl-[acp] <=> (3R)-3-Hydroxydodecanoyl-[acyl-carrier protein]. (3R)-3-Hydroxydodecanoyl-[acyl-carrier protein] + NADP+ <=> 3-Oxododecanoyl-[acp] + NADPH + H+ (R04964, EC 1.1.1.100). Catalysed by 3-oxoacyl-[acyl-carrier protein] reductase: MUG87_01085, MUG87_05670, fabG, MUG87_09485.
19. (3R)-3-Hydroxydodecanoyl-[acyl-carrier protein] <=> trans-Dodec-2-enoyl-[acp]. (3R)-3-Hydroxydodecanoyl-[acyl-carrier protein] <=> trans-Dodec-2-enoyl-[acp] + H2O (R04965, EC 4.2.1.59). Catalysed by 3-hydroxyacyl-[acyl-carrier-protein] dehydratase: fabZ.
20. trans-Dodec-2-enoyl-[acp] <=> Dodecanoyl-[acyl-carrier protein]. Dodecanoyl-[acyl-carrier protein] + NAD+ <=> trans-Dodec-2-enoyl-[acp] + NADH + H+ (R04724, EC 1.3.1.9). Catalysed by enoyl-[acyl-carrier protein] reductase I: fabI. Alternatively: Dodecanoyl-[acyl-carrier protein] + NADP+ <=> trans-Dodec-2-enoyl-[acp] + NADPH + H+ (R04725, EC 1.3.1.10, 1.3.1.104). Catalysed by enoyl-[acyl-carrier protein] reductase I: fabI; enoyl-[acyl-carrier protein] reductase III: fabL.
21. Dodecanoyl-[acyl-carrier protein] + Malonyl-[acyl-carrier protein] <=> 3-Oxotetradecanoyl-[acp]. Dodecanoyl-[acyl-carrier protein] + Malonyl-[acyl-carrier protein] <=> 3-Oxotetradecanoyl-[acp] + CO2 + Acyl-carrier protein (R04726, EC 2.3.1.179). Catalysed by 3-oxoacyl-[acyl-carrier-protein] synthase II: fabF.
22. 3-Oxotetradecanoyl-[acp] <=> (3R)-3-Hydroxytetradecanoyl-[acyl-carrier protein]. (3R)-3-Hydroxytetradecanoyl-[acyl-carrier protein] + NADP+ <=> 3-Oxotetradecanoyl-[acp] + NADPH + H+ (R04566, EC 1.1.1.100). Catalysed by 3-oxoacyl-[acyl-carrier protein] reductase: MUG87_01085, MUG87_05670, fabG, MUG87_09485.
23. (3R)-3-Hydroxytetradecanoyl-[acyl-carrier protein] <=> trans-Tetradec-2-enoyl-[acp]. (3R)-3-Hydroxytetradecanoyl-[acyl-carrier protein] <=> trans-Tetradec-2-enoyl-[acp] + H2O (R04568, EC 4.2.1.59). Catalysed by 3-hydroxyacyl-[acyl-carrier-protein] dehydratase: fabZ.
24. trans-Tetradec-2-enoyl-[acp] <=> Tetradecanoyl-[acp]. Tetradecanoyl-[acp] + NAD+ <=> trans-Tetradec-2-enoyl-[acp] + NADH + H+ (R04966, EC 1.3.1.9). Catalysed by enoyl-[acyl-carrier protein] reductase I: fabI. Alternatively: Tetradecanoyl-[acp] + NADP+ <=> trans-Tetradec-2-enoyl-[acp] + NADPH + H+ (R04967, EC 1.3.1.10, 1.3.1.104). Catalysed by enoyl-[acyl-carrier protein] reductase I: fabI; enoyl-[acyl-carrier protein] reductase III: fabL.
25. Tetradecanoyl-[acp] + Malonyl-[acyl-carrier protein] <=> 3-Oxohexadecanoyl-[acp]. Tetradecanoyl-[acp] + Malonyl-[acyl-carrier protein] <=> 3-Oxohexadecanoyl-[acp] + CO2 + Acyl-carrier protein (R04968, EC 2.3.1.179). Catalysed by 3-oxoacyl-[acyl-carrier-protein] synthase II: fabF.
26. 3-Oxohexadecanoyl-[acp] <=> (3R)-3-Hydroxypalmitoyl-[acyl-carrier protein]. (3R)-3-Hydroxypalmitoyl-[acyl-carrier protein] + NADP+ <=> 3-Oxohexadecanoyl-[acp] + NADPH + H+ (R04543, EC 1.1.1.100). Catalysed by 3-oxoacyl-[acyl-carrier protein] reductase: MUG87_01085, MUG87_05670, fabG, MUG87_09485.
27. (3R)-3-Hydroxypalmitoyl-[acyl-carrier protein] <=> trans-Hexadec-2-enoyl-[acp]. (3R)-3-Hydroxypalmitoyl-[acyl-carrier protein] <=> trans-Hexadec-2-enoyl-[acp] + H2O (R04544, EC 4.2.1.59). Catalysed by 3-hydroxyacyl-[acyl-carrier-protein] dehydratase: fabZ.
28. trans-Hexadec-2-enoyl-[acp] <=> Hexadecanoyl-[acp]. Hexadecanoyl-[acp] + NAD+ <=> trans-Hexadec-2-enoyl-[acp] + NADH + H+ (R04969, EC 1.3.1.9). Catalysed by enoyl-[acyl-carrier protein] reductase I: fabI. Alternatively: Hexadecanoyl-[acp] + NADP+ <=> trans-Hexadec-2-enoyl-[acp] + NADPH + H+ (R04970, EC 1.3.1.10, 1.3.1.104). Catalysed by enoyl-[acyl-carrier protein] reductase I: fabI; enoyl-[acyl-carrier protein] reductase III: fabL.

Reaction sequence 2
1. Acetyl-CoA + Oxaloacetate <=> Citrate. Citrate + CoA <=> Acetyl-CoA + H2O + Oxaloacetate (R00351, EC 2.3.3.5). Catalysed by 2-methylcitrate synthase: citZ (MUG87_09385).
2. Citrate <=> Isocitrate. Citrate <=> cis-Aconitate + H2O (R01325, EC 4.2.1.3). Catalysed by aconitate hydratase A / 2-methylisocitrate dehydratase: acnA (MUG87_05310). Then: Isocitrate <=> cis-Aconitate + H2O (R01900, EC 4.2.1.3). Catalysed by aconitate hydratase A / 2-methylisocitrate dehydratase: acnA. Alternatively: Citrate <=> Isocitrate (R01324, EC 4.2.1.3). Catalysed by aconitate hydratase A / 2-methylisocitrate dehydratase: acnA.
3. Isocitrate <=> 2-Oxoglutarate. Isocitrate + NADP+ <=> Oxalosuccinate + NADPH + H+ (R01899, EC 1.1.1.42). Catalysed by isocitrate dehydrogenase: icd (MUG87_09380), MUG87_14645. Then: Oxalosuccinate <=> 2-Oxoglutarate + CO2 (R00268, EC 1.1.1.42). Catalysed by isocitrate dehydrogenase: icd, MUG87_14645. Alternatively: Isocitrate + NADP+ <=> 2-Oxoglutarate + CO2 + NADPH + H+ (R00267, EC 1.1.1.42). Catalysed by isocitrate dehydrogenase: icd, MUG87_14645.
4. 2-Oxoglutarate + Enzyme N6-(lipoyl)lysine => [Dihydrolipoyllysine-residue succinyltransferase] S-succinyldihydrolipoyllysine. 2-Oxoglutarate + Thiamin diphosphate <=> 3-Carboxy-1-hydroxypropyl-ThPP + CO2 (R00621, EC 1.2.4.2). Catalysed by 2-oxoglutarate dehydrogenase E1 component: MUG87_19485. Then: 3-Carboxy-1-hydroxypropyl-ThPP + Enzyme N6-(lipoyl)lysine <=> [Dihydrolipoyllysine-residue succinyltransferase] S-succinyldihydrolipoyllysine + Thiamin diphosphate (R03316, EC 1.2.4.2). Catalysed by 2-oxoglutarate dehydrogenase E1 component: MUG87_19485. Alternatively: 2-Oxoglutarate + Enzyme N6-(lipoyl)lysine <=> [Dihydrolipoyllysine-residue succinyltransferase] S-succinyldihydrolipoyllysine + CO2 (R01700, EC 1.2.4.2). Catalysed by 2-oxoglutarate dehydrogenase E1 component: MUG87_19485.
5. [Dihydrolipoyllysine-residue succinyltransferase] S-succinyldihydrolipoyllysine => Succinyl-CoA + Enzyme N6-(dihydrolipoyl)lysine. Succinyl-CoA + Enzyme N6-(dihydrolipoyl)lysine <=> CoA + [Dihydrolipoyllysine-residue succinyltransferase] S-succinyldihydrolipoyllysine (R02570, EC 2.3.1.61). Catalysed by 2-oxoglutarate dehydrogenase E2 component (dihydrolipoamide succinyltransferase): odhB (MUG87_19480).
6. Enzyme N6-(dihydrolipoyl)lysine <=> Enzyme N6-(lipoyl)lysine. Enzyme N6-(dihydrolipoyl)lysine + NAD+ <=> Enzyme N6-(lipoyl)lysine + NADH + H+ (R07618, EC 1.8.1.4). Catalysed by dihydrolipoyl dehydrogenase: lpdA (MUG87_06615), lpdA (MUG87_07430).
Alternative to steps 4-5: 2-Oxoglutarate <=> Succinyl-CoA. 2 Reduced ferredoxin + Succinyl-CoA + CO2 + 2 H+ <=> 2 Oxidized ferredoxin + 2-Oxoglutarate + CoA (R01197, EC 1.2.7.11, 1.2.7.3). Catalysed by 2-oxoglutarate/2-oxoacid ferredoxin oxidoreductase subunit alpha: MUG87_05615; 2-oxoglutarate/2-oxoacid ferredoxin oxidoreductase subunit beta: MUG87_05610.
7. Succinyl-CoA <=> Succinate. ATP + Succinate + CoA <=> ADP + Orthophosphate + Succinyl-CoA (R00405, EC 6.2.1.5). Catalysed by succinyl-CoA synthetase alpha subunit: sucD (MUG87_05915); succinyl-CoA synthetase beta subunit: sucC (MUG87_05920).
8. Succinate <=> Fumarate. Quinone + Succinate <=> Hydroquinone + Fumarate (R02164, EC 1.3.5.1). Catalysed by succinate dehydrogenase flavoprotein subunit: sdhA (MUG87_09130); succinate dehydrogenase iron-sulfur subunit: sdhB (MUG87_09125); succinate dehydrogenase cytochrome b subunit: MUG87_09135.
9. Fumarate <=> (S)-Malate. (S)-Malate <=> Fumarate + H2O (R01082, EC 4.2.1.2). Catalysed by fumarate hydratase, class I: MUG87_14555.
10. (S)-Malate <=> Oxaloacetate. (S)-Malate + NAD+ <=> Oxaloacetate + NADH + H+ (R00342, EC 1.1.1.37). Catalysed by malate dehydrogenase: mdh (MUG87_09375). Alternatively: (S)-Malate + Quinone <=> Oxaloacetate + Hydroquinone (R00361, EC 1.1.5.4). Catalysed by malate dehydrogenase (quinone): MUG87_12355.

Reaction sequence 3 (genes listed for only part of it)
1. GTP <=> Formamidopyrimidine nucleoside triphosphate. GTP + H2O <=> Formamidopyrimidine nucleoside triphosphate (R00428, EC 3.5.4.16). Catalysed by GTP cyclohydrolase IA: folE (MUG87_04955).
2. Formamidopyrimidine nucleoside triphosphate <=> 2,5-Diaminopyrimidine nucleoside triphosphate. Formamidopyrimidine nucleoside triphosphate + H2O <=> 2,5-Diaminopyrimidine nucleoside triphosphate + Formate (R05046, EC 3.5.4.16). Catalysed by GTP cyclohydrolase IA: folE.
3. 2,5-Diaminopyrimidine nucleoside triphosphate <=> 2,5-Diamino-6-(5'-triphosphoryl-3',4'-trihydroxy-2'-oxopentyl)-amino-4-oxopyrimidine (R05048, EC 3.5.4.16). Catalysed by GTP cyclohydrolase IA: folE.
4. 2,5-Diamino-6-(5'-triphosphoryl-3',4'-trihydroxy-2'-oxopentyl)-amino-4-oxopyrimidine <=> 7,8-Dihydroneopterin 3'-triphosphate. 7,8-Dihydroneopterin 3'-triphosphate + H2O <=> 2,5-Diamino-6-(5'-triphosphoryl-3',4'-trihydroxy-2'-oxopentyl)-amino-4-oxopyrimidine (R04639, EC 3.5.4.16). Catalysed by GTP cyclohydrolase IA: folE.
5. 7,8-Dihydroneopterin 3'-triphosphate <=> Dihydroneopterin phosphate. Reaction R04638. No gene is listed for this step.
6. Dihydroneopterin phosphate <=> 7,8-Dihydroneopterin. Reaction R04621. No gene is listed for this step.
Alternative to steps 5-6: 7,8-Dihydroneopterin 3'-triphosphate <=> 7,8-Dihydroneopterin. 7,8-Dihydroneopterin 3'-triphosphate + 3 H2O <=> 7,8-Dihydroneopterin + 3 Orthophosphate (R04620, EC 3.1.3.1). Catalysed by alkaline phosphatase: MUG87_03140.
7. 7,8-Dihydroneopterin <=> 6-(Hydroxymethyl)-7,8-dihydropterin. 7,8-Dihydroneopterin <=> Glycolaldehyde + 6-(Hydroxymethyl)-7,8-dihydropterin (R03504, EC 4.1.2.25). Catalysed by 7,8-dihydroneopterin aldolase/epimerase/oxygenase: folB (MUG87_12970).
8. 6-(Hydroxymethyl)-7,8-dihydropterin <=> 6-Hydroxymethyl-7,8-dihydropterin diphosphate. ATP + 6-(Hydroxymethyl)-7,8-dihydropterin <=> AMP + 6-Hydroxymethyl-7,8-dihydropterin diphosphate (R03503, EC 2.7.6.3). Catalysed by 2-amino-4-hydroxy-6-hydroxymethyldihydropteridine diphosphokinase: folK (MUG87_12975).
9. From the product of step 7: 6-(Hydroxymethyl)-7,8-dihydropterin <=> Dihydropteroate. 6-(Hydroxymethyl)-7,8-dihydropterin + 4-Aminobenzoate <=> Dihydropteroate + H2O (R03066, EC 2.5.1.15). Catalysed by dihydropteroate synthase: folP (MUG87_12965).
10. From the product of step 8: 6-Hydroxymethyl-7,8-dihydropterin diphosphate <=> Dihydropteroate. 6-Hydroxymethyl-7,8-dihydropterin diphosphate + 4-Aminobenzoate <=> Diphosphate + Dihydropteroate (R03067, EC 2.5.1.15). Catalysed by dihydropteroate synthase: folP.
11. Dihydropteroate <=> Dihydrofolate. ATP + Dihydropteroate + L-Glutamate <=> ADP + Orthophosphate + Dihydrofolate (R02237, EC 6.3.2.12, 6.3.2.17). Catalysed by dihydrofolate synthase / folylpolyglutamate synthase: MUG87_08715.
12. Dihydrofolate <=> Tetrahydrofolate. Tetrahydrofolate + NAD+ <=> Dihydrofolate + NADH + H+ (R00936, EC 1.5.1.3). Catalysed by dihydrofolate reductase: MUG87_01545. Alternatively: Tetrahydrofolate + NADP+ <=> Dihydrofolate + NADPH + H+ (R00939, EC 1.5.1.3). Catalysed by dihydrofolate reductase: MUG87_01545.

Reaction sequence 4
1. beta-D-Glucose 6-phosphate <=> D-Glucono-1,5-lactone 6-phosphate. beta-D-Glucose 6-phosphate + NADP+ <=> D-Glucono-1,5-lactone 6-phosphate + NADPH + H+ (R02736, EC 1.1.1.363, 1.1.1.49). Catalysed by glucose-6-phosphate 1-dehydrogenase: zwf (MUG87_12290). Alternatively: beta-D-Glucose 6-phosphate + NAD+ <=> D-Glucono-1,5-lactone 6-phosphate + NADH + H+ (R10907, EC 1.1.1.363). Catalysed by glucose-6-phosphate 1-dehydrogenase: zwf.
2. D-Glucono-1,5-lactone 6-phosphate <=> 6-Phospho-D-gluconate. D-Glucono-1,5-lactone 6-phosphate + H2O <=> 6-Phospho-D-gluconate (R02035, EC 3.1.1.31). Catalysed by 6-phosphogluconolactonase: MUG87_17715.
3. 6-Phospho-D-gluconate <=> D-Ribulose 5-phosphate. 6-Phospho-D-gluconate + NADP+ <=> D-Ribulose 5-phosphate + CO2 + NADPH + H+ (R01528, EC 1.1.1.44). Catalysed by 6-phosphogluconate dehydrogenase: gndA (MUG87_12295). Alternatively: 6-Phospho-D-gluconate + NAD+ <=> D-Ribulose 5-phosphate + CO2 + NADH + H+ (R10221, EC 1.1.1.343). Catalysed by 6-phosphogluconate dehydrogenase: gndA.
4. D-Ribulose 5-phosphate <=> D-Xylulose 5-phosphate (R01529, EC 5.1.3.1). Catalysed by ribulose-phosphate 3-epimerase: rpe (MUG87_06065).
5. From the product of step 3: D-Ribulose 5-phosphate <=> D-Ribose 5-phosphate. D-Ribose 5-phosphate <=> D-Ribulose 5-phosphate (R01056, EC 5.3.1.6). Catalysed by ribose 5-phosphate isomerase B: rpiB (MUG87_11665).
6. D-Ribose 5-phosphate + D-Xylulose 5-phosphate <=> Sedoheptulose 7-phosphate + D-Glyceraldehyde 3-phosphate. Sedoheptulose 7-phosphate + D-Glyceraldehyde 3-phosphate <=> D-Ribose 5-phosphate + D-Xylulose 5-phosphate (R01641, EC 2.2.1.1). Catalysed by transketolase: tkt (MUG87_05450).
7. Sedoheptulose 7-phosphate + D-Glyceraldehyde 3-phosphate <=> D-Erythrose 4-phosphate + D-Fructose 6-phosphate (R08575, EC 2.2.1.2). Catalysed by transaldolase: fsa (MUG87_11795).
8. D-Erythrose 4-phosphate + D-Xylulose 5-phosphate <=> D-Fructose 6-phosphate + D-Glyceraldehyde 3-phosphate. D-Fructose 6-phosphate + D-Glyceraldehyde 3-phosphate <=> D-Erythrose 4-phosphate + D-Xylulose 5-phosphate (R01067, EC 2.2.1.1). Catalysed by transketolase: tkt.
9. D-Fructose 6-phosphate <=> alpha-D-Glucose 6-phosphate. alpha-D-Glucose 6-phosphate <=> D-Fructose 6-phosphate (R13199, EC 5.3.1.9). Catalysed by glucose-6-phosphate isomerase: MUG87_10185.
10. alpha-D-Glucose 6-phosphate <=> beta-D-Glucose 6-phosphate (R02739, EC 5.3.1.9). Catalysed by glucose-6-phosphate isomerase: MUG87_10185.

Reaction sequence 5
1. Pyruvate <=> (S)-2-Acetolactate. (S)-2-Acetolactate + CO2 <=> 2 Pyruvate (R00226, EC 2.2.1.6). Catalysed by acetolactate synthase I/II/III large subunit: ilvB (MUG87_03810); acetolactate synthase I/III small subunit: ilvN (MUG87_03805).
2. (S)-2-Acetolactate <=> 3-Hydroxy-3-methyl-2-oxobutanoic acid (R05071, EC 1.1.1.86). Catalysed by ketol-acid reductoisomerase: ilvC (MUG87_03800).
3. 3-Hydroxy-3-methyl-2-oxobutanoic acid => (R)-2,3-Dihydroxy-3-methylbutanoate. (R)-2,3-Dihydroxy-3-methylbutanoate + NADP+ <=> 3-Hydroxy-3-methyl-2-oxobutanoic acid + NADPH + H+ (R04440, EC 1.1.1.86). Catalysed by ketol-acid reductoisomerase: ilvC.
Alternative to steps 2-3: (S)-2-Acetolactate => (R)-2,3-Dihydroxy-3-methylbutanoate. (R)-2,3-Dihydroxy-3-methylbutanoate + NADP+ <=> (S)-2-Acetolactate + NADPH + H+ (R04439, EC 1.1.1.86). Catalysed by ketol-acid reductoisomerase: ilvC.
4. (R)-2,3-Dihydroxy-3-methylbutanoate <=> 3-Methyl-2-oxobutanoic acid. (R)-2,3-Dihydroxy-3-methylbutanoate <=> 3-Methyl-2-oxobutanoic acid + H2O (R04441, EC 4.2.1.9). Catalysed by dihydroxy-acid dehydratase: ilvD (MUG87_03815).
5. 3-Methyl-2-oxobutanoic acid <=> L-Valine. L-Valine + 2-Oxoglutarate <=> 3-Methyl-2-oxobutanoic acid + L-Glutamate (R01214, EC 2.6.1.42). Catalysed by branched-chain amino acid aminotransferase: ilvE (MUG87_03820).
6. New starting compound: 2-Oxobutanoate <=> (S)-2-Aceto-2-hydroxybutanoate. Pyruvate + 2-Oxobutanoate <=> (S)-2-Aceto-2-hydroxybutanoate + CO2 (R08648, EC 2.2.1.6). Catalysed by acetolactate synthase I/II/III large subunit: ilvB; acetolactate synthase I/III small subunit: ilvN.
7. (S)-2-Aceto-2-hydroxybutanoate <=> (R)-3-Hydroxy-3-methyl-2-oxopentanoate (R05069, EC 1.1.1.86). Catalysed by ketol-acid reductoisomerase: ilvC.
8. (R)-3-Hydroxy-3-methyl-2-oxopentanoate => (R)-2,3-Dihydroxy-3-methylpentanoate. (R)-2,3-Dihydroxy-3-methylpentanoate + NADP+ <=> (R)-3-Hydroxy-3-methyl-2-oxopentanoate + NADPH + H+ (R05068, EC 1.1.1.86). Catalysed by ketol-acid reductoisomerase: ilvC.
9. (R)-2,3-Dihydroxy-3-methylpentanoate <=> (S)-3-Methyl-2-oxopentanoic acid. (R)-2,3-Dihydroxy-3-methylpentanoate <=> (S)-3-Methyl-2-oxopentanoic acid + H2O (R05070, EC 4.2.1.9). Catalysed by dihydroxy-acid dehydratase: ilvD.
10. (S)-3-Methyl-2-oxopentanoic acid <=> L-Isoleucine. L-Isoleucine + 2-Oxoglutarate <=> (S)-3-Methyl-2-oxopentanoic acid + L-Glutamate (R02199, EC 2.6.1.42). Catalysed by branched-chain amino acid aminotransferase: ilvE.

Reaction sequence 6
1. 5-Phospho-alpha-D-ribose 1-diphosphate + L-Glutamine <=> 5-Phosphoribosylamine. 5-Phosphoribosylamine + Diphosphate + L-Glutamate <=> L-Glutamine + 5-Phospho-alpha-D-ribose 1-diphosphate + H2O (R01072, EC 2.4.2.14). Catalysed by amidophosphoribosyltransferase: purF (MUG87_14015).
2. 5-Phosphoribosylamine <=> 5'-Phosphoribosylglycinamide. ATP + 5-Phosphoribosylamine + Glycine <=> ADP + Orthophosphate + 5'-Phosphoribosylglycinamide (R04144, EC 6.3.4.13). Catalysed by phosphoribosylamine---glycine ligase: purD (MUG87_14035).
3. 5'-Phosphoribosylglycinamide <=> 5'-Phosphoribosyl-N-formylglycinamide. 10-Formyltetrahydrofolate + 5'-Phosphoribosylglycinamide <=> Tetrahydrofolate + 5'-Phosphoribosyl-N-formylglycinamide (R04325, EC 2.1.2.2). Catalysed by phosphoribosylglycinamide formyltransferase 1: purN (MUG87_14025).
4. 5'-Phosphoribosyl-N-formylglycinamide <=> 2-(Formamido)-N1-(5'-phosphoribosyl)acetamidine. ATP + 5'-Phosphoribosyl-N-formylglycinamide + L-Glutamine + H2O <=> ADP + Orthophosphate + 2-(Formamido)-N1-(5'-phosphoribosyl)acetamidine + L-Glutamate (R04463, EC 6.3.5.3). Catalysed by phosphoribosylformylglycinamidine synthase subunit PurS: purS (MUG87_14000); phosphoribosylformylglycinamidine synthase subunit PurQ / glutaminase: purQ (MUG87_14005); phosphoribosylformylglycinamidine synthase subunit PurL: purL (MUG87_14010).
5. 2-(Formamido)-N1-(5'-phosphoribosyl)acetamidine <=> Aminoimidazole ribotide. ATP + 2-(Formamido)-N1-(5'-phosphoribosyl)acetamidine <=> ADP + Orthophosphate + Aminoimidazole ribotide (R04208, EC 6.3.3.1). Catalysed by phosphoribosylformylglycinamidine cyclo-ligase: purM (MUG87_14020).
6. Aminoimidazole ribotide <=> 5-Carboxyamino-1-(5-phospho-D-ribosyl)imidazole. ATP + Aminoimidazole ribotide + HCO3- <=> ADP + Orthophosphate + 5-Carboxyamino-1-(5-phospho-D-ribosyl)imidazole (R07404, EC 6.3.4.18). Catalysed by 5-(carboxyamino)imidazole ribonucleotide synthase: purK (MUG87_13985).
7. 5-Carboxyamino-1-(5-phospho-D-ribosyl)imidazole <=> 1-(5-Phospho-D-ribosyl)-5-amino-4-imidazolecarboxylate (R07405, EC 5.4.99.18). Catalysed by 5-(carboxyamino)imidazole ribonucleotide mutase: purE (MUG87_13980).
8. 1-(5-Phospho-D-ribosyl)-5-amino-4-imidazolecarboxylate <=> 1-(5'-Phosphoribosyl)-5-amino-4-(N-succinocarboxamide)-imidazole. ATP + 1-(5-Phospho-D-ribosyl)-5-amino-4-imidazolecarboxylate + L-Aspartate <=> ADP + Orthophosphate + 1-(5'-Phosphoribosyl)-5-amino-4-(N-succinocarboxamide)-imidazole (R04591, EC 6.3.2.6). Catalysed by phosphoribosylaminoimidazole-succinocarboxamide synthase: MUG87_13995.
9. 1-(5'-Phosphoribosyl)-5-amino-4-(N-succinocarboxamide)-imidazole <=> 1-(5'-Phosphoribosyl)-5-amino-4-imidazolecarboxamide. 1-(5'-Phosphoribosyl)-5-amino-4-(N-succinocarboxamide)-imidazole <=> Fumarate + 1-(5'-Phosphoribosyl)-5-amino-4-imidazolecarboxamide (R04559, EC 4.3.2.2). Catalysed by adenylosuccinate lyase: purB (MUG87_13990).
10. 1-(5'-Phosphoribosyl)-5-amino-4-imidazolecarboxamide <=> 1-(5'-Phosphoribosyl)-5-formamido-4-imidazolecarboxamide. 10-Formyltetrahydrofolate + 1-(5'-Phosphoribosyl)-5-amino-4-imidazolecarboxamide <=> Tetrahydrofolate + 1-(5'-Phosphoribosyl)-5-formamido-4-imidazolecarboxamide (R04560, EC 2.1.2.3). Catalysed by phosphoribosylaminoimidazolecarboxamide formyltransferase / IMP cyclohydrolase: purH (MUG87_14030).
11. 1-(5'-Phosphoribosyl)-5-formamido-4-imidazolecarboxamide <=> IMP. IMP + H2O <=> 1-(5'-Phosphoribosyl)-5-formamido-4-imidazolecarboxamide (R01127, EC 3.5.4.10). Catalysed by phosphoribosylaminoimidazolecarboxamide formyltransferase / IMP cyclohydrolase: purH.

Reaction sequence 7
1. alpha-D-Glucose <=> alpha-D-Glucose 6-phosphate. ATP + alpha-D-Glucose <=> ADP + alpha-D-Glucose 6-phosphate (R01786, EC 2.7.1.2). Catalysed by glucokinase: MUG87_07885.
2. alpha-D-Glucose 6-phosphate <=> D-Fructose 6-phosphate. Reaction R13199 (MUG87_10185), as in step 9 of reaction sequence 4.
3. D-Fructose 6-phosphate <=> D-Fructose 1,6-bisphosphate. ATP + D-Fructose 6-phosphate <=> ADP + D-Fructose 1,6-bisphosphate (R00756, EC 2.7.1.11). Catalysed by 6-phosphofructokinase 1: pfkA (MUG87_09410).
4. D-Fructose 1,6-bisphosphate <=> Glycerone phosphate + D-Glyceraldehyde 3-phosphate (R01068, EC 4.1.2.13). Catalysed by fructose-bisphosphate aldolase, class II: MUG87_11800.
5. Glycerone phosphate <=> D-Glyceraldehyde 3-phosphate. D-Glyceraldehyde 3-phosphate <=> Glycerone phosphate (R01015, EC 5.3.1.1). Catalysed by triosephosphate isomerase (TIM): tpiA (MUG87_10765).
6. D-Glyceraldehyde 3-phosphate <=> 3-Phospho-D-glyceroyl phosphate. D-Glyceraldehyde 3-phosphate + Orthophosphate + NAD+ <=> 3-Phospho-D-glyceroyl phosphate + NADH + H+ (R01061, EC 1.2.1.12, 1.2.1.59). Catalysed by glyceraldehyde 3-phosphate dehydrogenase (phosphorylating): gap (MUG87_10775); glyceraldehyde-3-phosphate dehydrogenase (NAD(P)+) (phosphorylating): MUG87_09325. Alternatively: D-Glyceraldehyde 3-phosphate + Orthophosphate + NADP+ <=> 3-Phospho-D-glyceroyl phosphate + NADPH + H+ (R01063, EC 1.2.1.59). Catalysed by glyceraldehyde-3-phosphate dehydrogenase (NAD(P)+) (phosphorylating): MUG87_09325.
7. 3-Phospho-D-glyceroyl phosphate <=> 3-Phospho-D-glycerate. ATP + 3-Phospho-D-glycerate <=> ADP + 3-Phospho-D-glyceroyl phosphate (R01512, EC 2.7.2.3). Catalysed by phosphoglycerate kinase: MUG87_10770.
8. 3-Phospho-D-glycerate <=> 2-Phospho-D-glycerate. 2-Phospho-D-glycerate <=> 3-Phospho-D-glycerate (R01518, EC 5.4.2.11, 5.4.2.12). Catalysed by 2,3-bisphosphoglycerate-dependent phosphoglycerate mutase: MUG87_02890, MUG87_17850; 2,3-bisphosphoglycerate-independent phosphoglycerate mutase: gpmI (MUG87_10760).
9. 2-Phospho-D-glycerate <=> Phosphoenolpyruvate. 2-Phospho-D-glycerate <=> Phosphoenolpyruvate + H2O (R00658, EC 4.2.1.11). Catalysed by enolase 1/2/3: eno (MUG87_10755).
10. Phosphoenolpyruvate <=> Pyruvate. ATP + Pyruvate <=> ADP + Phosphoenolpyruvate (R00200, EC 2.7.1.40). Catalysed by pyruvate kinase: pyk (MUG87_09405).

Reaction sequence 8
1. 5-Phospho-alpha-D-ribose 1-diphosphate <=> 1-(5-Phospho-D-ribosyl)-ATP. 1-(5-Phospho-D-ribosyl)-ATP + Diphosphate <=> ATP + 5-Phospho-alpha-D-ribose 1-diphosphate (R01071, EC 2.4.2.17). Catalysed by ATP phosphoribosyltransferase: hisG (MUG87_03770); ATP phosphoribosyltransferase regulatory subunit: MUG87_03775.
2. 1-(5-Phospho-D-ribosyl)-ATP <=> Phosphoribosyl-AMP. 1-(5-Phospho-D-ribosyl)-ATP + H2O <=> Phosphoribosyl-AMP + Diphosphate (R04035, EC 3.6.1.31). Catalysed by phosphoribosyl-ATP pyrophosphohydrolase: hisE (MUG87_03735).
3. Phosphoribosyl-AMP <=> 5-(5-Phospho-D-ribosylaminoformimino)-1-(5-phosphoribosyl)-imidazole-4-carboxamide. Phosphoribosyl-AMP + H2O <=> 5-(5-Phospho-D-ribosylaminoformimino)-1-(5-phosphoribosyl)-imidazole-4-carboxamide (R04037, EC 3.5.4.19). Catalysed by phosphoribosyl-AMP cyclohydrolase: hisI (MUG87_03740).
4. 5-(5-Phospho-D-ribosylaminoformimino)-1-(5-phosphoribosyl)-imidazole-4-carboxamide <=> N-(5'-Phospho-D-1'-ribulosylformimino)-5-amino-1-(5''-phospho-D-ribosyl)-4-imidazolecarboxamide (R04640, EC 5.3.1.16). Catalysed by phosphoribosylformimino-5-aminoimidazole carboxamide ribotide isomerase: hisA (MUG87_03750).
5. N-(5'-Phospho-D-1'-ribulosylformimino)-5-amino-1-(5''-phospho-D-ribosyl)-4-imidazolecarboxamide <=> D-erythro-1-(Imidazol-4-yl)glycerol 3-phosphate. N-(5'-Phospho-D-1'-ribulosylformimino)-5-amino-1-(5''-phospho-D-ribosyl)-4-imidazolecarboxamide + L-Glutamine <=> D-erythro-1-(Imidazol-4-yl)glycerol 3-phosphate + 1-(5'-Phosphoribosyl)-5-amino-4-imidazolecarboxamide + L-Glutamate (R04558, EC 4.3.2.10). Catalysed by imidazole glycerol-phosphate synthase subunit HisF: hisF (MUG87_03745); imidazole glycerol-phosphate synthase subunit HisH: hisH (MUG87_03755).
6. D-erythro-1-(Imidazol-4-yl)glycerol 3-phosphate <=> 3-(Imidazol-4-yl)-2-oxopropyl phosphate. D-erythro-1-(Imidazol-4-yl)glycerol 3-phosphate <=> 3-(Imidazol-4-yl)-2-oxopropyl phosphate + H2O (R03457, EC 4.2.1.19). Catalysed by imidazoleglycerol-phosphate dehydratase: hisB (MUG87_03760).
7. 3-(Imidazol-4-yl)-2-oxopropyl phosphate <=> L-Histidinol phosphate. L-Histidinol phosphate + 2-Oxoglutarate <=> 3-(Imidazol-4-yl)-2-oxopropyl phosphate + L-Glutamate (R03243, EC 2.6.1.9). Catalysed by histidinol-phosphate aminotransferase: hisC (MUG87_04920).
8. L-Histidinol phosphate <=> L-Histidinol. L-Histidinol phosphate + H2O <=> L-Histidinol + Orthophosphate (R03013, EC 3.1.3.15). Catalysed by histidinol-phosphatase (PHP family): MUG87_03730.
9. L-Histidinol <=> L-Histidinal. L-Histidinol + NAD+ <=> L-Histidinal + NADH + H+ (R03012, EC 1.1.1.23). Catalysed by histidinol dehydrogenase: hisD (MUG87_03765).
10. L-Histidinal <=> L-Histidine. L-Histidinal + H2O + NAD+ <=> L-Histidine + NADH + H+ (R01163, EC 1.1.1.23). Catalysed by histidinol dehydrogenase: hisD.

Name of this pathway: Metabolic pathways - Ectobacillus sp. JY-23
KEGG pathway ecto01100
Class: Pathway map
